One subsystem of iPae_1146_medium (maxm4/paSAmcs), a genome-scale metabolic model of Pseudomonas aeruginosa PAO1: 14 reactions and 10 genes.

1. Erythrose 4-phosphate dehydrogenase, EC 1.2.1.72
   NAD + H2O + D-Erythrose4-phosphate => NADH + 2 H+ + 4-Phosphoerythronate  (cytoplasm)
   Genes: epd [PA0551]

2. Erythronate 4-phosphate (4per) dehydrogenase, EC 1.1.1.290
   NAD + 4-Phosphoerythronate <=> NADH + H+ + 2-Oxo-3-hydroxy-4-phosphobutanoate  (cytoplasm)
   Genes: pdxB [PA1375]

3. O-Phospho-4-hydroxy-L-threonine:2-oxoglutarate aminotransferase, EC 2.6.1.52
   2-Oxoglutarate + 4-(Phosphonooxy)-threonine <=> L-Glutamate + 2-Oxo-3-hydroxy-4-phosphobutanoate  (cytoplasm)
   Genes: serC [PA3167]

4. Glutamine transaminase
   L-Glutamate + Pyridoxal phosphate <=> 2-Oxoglutarate + Pyridoxamine phosphate  (cytoplasm)
   Genes: glyA2 [PA2444] or glyA1 [PA5415]

5. pyridoxamine-phosphate oxidase, EC 1.4.3.5
   H2O + O2 + Pyridoxamine phosphate => H2O2 + NH3 + Pyridoxal phosphate  (cytoplasm)
   Genes: pdxH [PA1049]

6. pyridoxal kinase (Pyridoxal), EC 2.7.1.35
   ATP + Pyridoxal <=> ADP + Pyridoxal phosphate  (cytoplasm)
   Genes: pdxY [PA5516]

7. pyridoxal kinase (Pyridoxamine), EC 2.7.1.35
   ATP + PM <=> ADP + Pyridoxamine phosphate  (cytoplasm)
   Genes: pdxY [PA5516]

8. NAD-dependent threonine 4-phosphate dehydrogenase, EC 1.1.1.262
   NAD + 4-(Phosphonooxy)-threonine <=> NADH + H+ + 2-Amino-3-oxo-4-phosphonooxybutyrate  (cytoplasm)
   Genes: pdxA [PA0593]

9. 4-Hydroxy-L-threonine synthase, EC 4.2.3.1
   H2O + 4-(Phosphonooxy)-threonine => H+ + Phosphate + 4-Hydroxy-L-threonine  (cytoplasm)
   Genes: thrC [PA3735]

10. pyridoxal oxidase, EC 1.2.3.1, 1.2.3.8
   2 H2O + 0.5 O2 + NH3 + Pyridoxal => 2 H2O2 + PM  (cytoplasm)
   Genes: pdxH [PA1049]

11. pyridoxine 5'-phosphate oxidase, EC 1.1.3.12, 1.4.3.5
   O2 + Pyridoxol => H2O2 + Pyridoxal  (cytoplasm)
   Genes: pdxH [PA1049]

12. pyridoxine oxidase, EC 1.4.3.5
   O2 + Pyridoxine phosphate => H2O2 + Pyridoxal phosphate  (cytoplasm)
   Genes: pdxH [PA1049]

13. Pyridoxine 5-phosphate phosphatase, EC 3.1.3.74
   H2O + Pyridoxine phosphate => H+ + Phosphate + Pyridoxol  (cytoplasm)
   Genes: phoA [PA3296]

14. pyridoxal kinase (Pyridoxine), EC 2.7.1.35
   ATP + Pyridoxol <=> ADP + Pyridoxine phosphate  (cytoplasm)
   Genes: pdxY [PA5516]

Genes: epd, pdxA, pdxB, glyA2, glyA1, pdxH, serC, phoA, thrC, pdxY

Subsystem: Vitamin B6 metabolism